Path2Models BMID000000141388: Biosynthesis of vancomycin group antibiotics
Organism: Achromobacter xylosoxidans (strain A8)
1 reaction and 2 genes.
The model assigns no subsystems; reactions are grouped by the KEGG pathway of their KEGG reaction, so a group may be only a fragment of its pathway. Arrows are two-way because the pipeline did not curate directions.

- H2O + dTDP-4-dehydro-6-deoxy-alpha-D-glucose <-> dTDP-alpha-D-glucose in the intracellular. dTDPglucose 4,6-hydro-lyase (EC 4.2.1.46), encoded by AXYL_06302 or MetaCyc_GJUB_6302_MONOMER.